One subsystem of Complete_Halomonas (EnuhBlaise/Halomonas-elongata-Genome-Scale-Model), a genome-scale metabolic model of an organism or community that the file does not name: 12 reactions and 9 genes.
The model file names no subsystems; reactions are grouped by the subsystem or pathway that their identifiers have in BiGG, VMH, KEGG or MetaCyc, so a group may be only a fragment of its pathway.

1. Aldehyde dehydrogenase  propanal  NAD
   H2O + Nicotinamide adenine dinucleotide + Propanal -> 2 H+ + Nicotinamide adenine dinucleotide - reduced + Propionate (n-C3:0)  (cytosol)
   Genes: fig_6666666_879901_peg_3013

2. Aldehyde dehydrogenase  aminoacetaldehyde  NAD
   H2O + Nicotinamide adenine dinucleotide + Aminoacetaldehyde -> Glycine + H+ + Nicotinamide adenine dinucleotide - reduced  (cytosol)
   Genes: fig_6666666_879901_peg_3013

3. Aldehyde dehydrogenase  hexanal  NAD, EC 1.2.1.3, 1.2.1.36, 1.2.1.48
   H2O + Nicotinamide adenine dinucleotide + Hexanal -> 2 H+ + Hexanoate (n-C6:0) + Nicotinamide adenine dinucleotide - reduced  (cytosol)
   Genes: fig_6666666_879901_peg_3013

4. Galactarate dehydratase, EC 4.2.1.42
   D Galactarate -> H2O + 5 Dehydro 4 deoxy D glucarate  (cytosol)
   Genes: fig_6666666_879901_peg_482

5. 5 dehydro 4 deoxyglucarate aldolase, EC 4.1.2.20
   5 Dehydro 4 deoxy D glucarate -> Pyruvate + 2 Hydroxy 3 oxopropanoate  (cytosol)

6. 2 hydroxy 3 oxopropionate reductase  NAD, EC 1.1.1, 1.1.1.60
   (R)-Glycerate + Nicotinamide adenine dinucleotide <-> H+ + Nicotinamide adenine dinucleotide - reduced + 2 Hydroxy 3 oxopropanoate  (cytosol)
   Genes: fig_6666666_879901_peg_3514

7. Glucarate dehydratase, EC 4.2.1.40
   D-Glucarate -> H2O + 5 Dehydro 4 deoxy D glucarate  (cytosol)
   Genes: fig_6666666_879901_peg_483

8. Inositol catabolic reactions  lumped
   ATP + 2-Inosose -> ADP + Dihydroxyacetone phosphate + 2 H+ + Malonate semialdehyde  (cytosol)
   Genes: fig_6666666_879901_peg_3074 and fig_6666666_879901_peg_3082 and fig_6666666_879901_peg_3083

9. Alpha N arabinofuranosidase
   3 H2O + Alpha L Arabinan -> 3 L-Arabinose  (extracellular space)
   Genes: fig_6666666_879901_peg_1071

10. Maltodextrin glucosidase  dextrin
   2 H2O + Dextrin -> 2 D-Glucose  (cytosol)
   Genes: fig_6666666_879901_peg_2649

11. Salicin 6 phosphate glucohydrolase, EC 3.2.1.86
   H2O + Salicin 6-phosphate -> D-Glucose 6-phosphate + 2 Hydroxymethyl phenol  (cytosol)

12. Succinate dehydrogenase
   Flavin adenine dinucleotide reduced [cytosol] + 2 H+ [extracellular space] + Menaquinone 7 [cytosol] -> Flavin adenine dinucleotide oxidized [cytosol] + 2 H+ [cytosol] + Menaquinol 7 [cytosol]

Subsystem: Carbohydrates and related molecules